Flavonoid, isoflavonoid, and polyphenol metabolism in Salmonella enterica subsp enterica serovar Stanley str 06 0538
Subsystem of AGORA2 Salmonella enterica subsp enterica serovar Stanley str 06 0538, a genome-scale metabolic model of Salmonella enterica subsp enterica serovar Stanley str 06 0538, version 2.01. It holds 21 reactions and 18 genes.

1. S-Adenosyl-L-methionine:zymosterol C-methyltransferase
   S-Adenosyl-L-methionine + zymosterol <-> S-Adenosyl-L-homocysteine + Fecosterol + H+  (cytosol)
   Genes: L096_RS0116790 or WP_000816247.1

2. S-Adenosyl-L-methionine: Cycloartenol Methyltransferase
   S-Adenosyl-L-methionine + Cycloartenol <-> 24-Methylenecycloartanol + S-Adenosyl-L-homocysteine + H+  (cytosol)
   Genes: WP_000816247.1 or L096_RS0116790

3. S-Adenosyl-L-methionine:cytochrome-c-L-lysine N6-methyltransferase
   Protein N6,N6-dimethyl-L-lysine + S-Adenosyl-L-methionine <-> Protein N6,N6,N6-trimethyl-L-lysine + S-Adenosyl-L-homocysteine  (cytosol)
   Genes: L096_RS0107590

4. S-Adenosyl-L-methionine:calmodulin-L-lysine N6-methyltransferase
   S-Adenosyl-L-methionine + Calmodulin L-lysine <-> S-Adenosyl-L-homocysteine + Calmodulin N6-methyl-L-lysine + H+  (cytosol)
   Genes: L096_RS0107590

5. S-adenosyl-L-methionine:16-methoxy-2,3-dihydro-3-hydroxytabersonine N-methyltransferase
   16-Methoxy-2,3-dihydro-3-hydroxytabersonine + S-Adenosyl-L-methionine <-> S-Adenosyl-L-homocysteine + Deacetoxyvindoline + H+  (cytosol)
   Genes: WP_000805493.1 or L096_RS0104015

6. S-Adenosyl-L-methionine:5,7,4-trihydroxyflavone 4-O-methyltransferase
   S-Adenosyl-L-methionine + Apigenin <-> Acacetin + S-Adenosyl-L-homocysteine + H+  (cytosol)
   Genes: WP_000098879.1 or L096_RS0109195

7. hydroxycinnamoyl-CoA:anthocyanidin 3,5-diglucoside 5-O-glucoside-6-O-hydroxycinnamoyltransferase
   Caffeoyl-CoA + Pelargonidin 3,5-di-beta-D-glucoside <-> CoA + H+ + Pelargonidin 3-glucoside 5-caffeoylglucoside  (cytosol)
   Genes: L096_RS0105905

8. hydroxycinnamoyl-CoA:anthocyanidin 3,5-diglucoside 5-O-glucoside-6-O-hydroxycinnamoyltransferase
   Caffeoyl-CoA + Delphinidin 3,5-diglucoside <-> CoA + Delphinidin 3-glucoside 5-caffoyl-glucoside + H+  (cytosol)
   Genes: L096_RS0105905

9. hydroxycinnamoyl-CoA:anthocyanidin 3,5-diglucoside 5-O-glucoside-6-O-hydroxycinnamoyltransferase
   4-coumaroyl-CoA(4-) + Pelargonidin 3,5-di-beta-D-glucoside <-> Pelargonidin 3-O-beta-D-glucoside 5-O-(6-coumaroyl-beta-D-glucoside) + CoA  (cytosol)
   Genes: L096_RS0105905

10. hydroxycinnamoyl-CoA:anthocyanidin 3,5-diglucoside 5-O-glucoside-6-O-hydroxycinnamoyltransferase
   4-coumaroyl-CoA(4-) + Delphinidin 3,5-diglucoside <-> Delphinidin 3-O-beta-D-glucoside 5-O-(6-coumaroyl-beta-D-glucoside) + CoA  (cytosol)
   Genes: L096_RS0105905

11. hydroxycinnamoyl-CoA:anthocyanidin 3,5-diglucoside 5-O-glucoside-6-O-hydroxycinnamoyltransferase
   Caffeoyl-CoA + Cyanin <-> Cyanidin 3-glucoside 5-caffeoylglucoside + CoA + H+  (cytosol)
   Genes: L096_RS0105905

12. hydroxycinnamoyl-CoA:anthocyanidin 3,5-diglucoside 5-O-glucoside-6-O-hydroxycinnamoyltransferase
   4-coumaroyl-CoA(4-) + Cyanin <-> Cyanidin 3-O-beta-D-glucoside 5-O-(6-coumaroyl-beta-D-glucoside) + CoA  (cytosol)
   Genes: L096_RS0105905

13. Malonyl-CoA:anthranilate N-malonyltransferase
   anthranilate + Malonyl-CoA <-> CoA + N-Malonylanthranilate  (cytosol)
   Genes: WP_001186670.1 or L096_RS0104170

14. (R)-mandelate:NAD+ 2-oxidoreductase
   NAD+ + (R)-Mandelate <-> Benzoylformate + H+ + NADH  (cytosol)
   Genes: WP_001289138.1 or WP_000799940.1 or L096_RS0114695

15. RCH2NH2:oxygen oxidoreductase(deaminating)(flavin-containing)
   H2O + H+ + O2 + RCH2NH2 -> Aldehyde + Hydrogen peroxide + Ammonium  (cytosol)
   Genes: WP_001094307.1

16. quercetin:oxygen 2,3-oxidoreductase (decyclizing)
   O2 + Quercetin <-> 2-Protocatechoylphloroglucinolcarboxylate + carbon monoxide  (cytosol)
   Genes: WP_000639789.1

17. (R)-(+)-Citronellal:NAD+ Oxidoreductase
   H2O + NAD+ + (R)-(+)-Citronellal <-> Citronellate + 2 H+ + NADH  (cytosol)
   Genes: WP_001289138.1 or L096_RS0114695 or WP_000799940.1

18. (S)-(-)-Citronellal:NAD+ Oxidoreductase
   H2O + NAD+ + (S)-3,7-Dimethyloct-6-enal <-> Citronellate + 2 H+ + NADH  (cytosol)
   Genes: L096_RS0114695 or WP_000799940.1 or WP_001289138.1

19. UDPglucose:trans-cinnamate beta-D-glucosyltransferase
   trans-Cinnamate + UDPglucose <-> trans-Cinnamoyl beta-D-glucoside + UDP  (cytosol)
   Genes: WP_023204887.1

20. violaxanthin-neoxanthin isomerase (epoxide-opening)
   Violaxanthin <-> Neoxanthin  (cytosol)
   Genes: L096_RS0122555 or L096_RS0120205

21. violaxanthin-neoxanthin isomerase (epoxide-opening)
   9-cis-Neoxanthin <-> 9-cis-Violaxanthin  (cytosol)
   Genes: L096_RS0122555 or L096_RS0120205

Genes: L096_RS0116790, WP_000816247.1, L096_RS0107590, L096_RS0105905, WP_001186670.1, L096_RS0104170, WP_000805493.1, L096_RS0104015, WP_001289138.1, WP_000799940.1, L096_RS0114695, WP_001094307.1, WP_000639789.1, WP_000098879.1, L096_RS0109195, WP_023204887.1, L096_RS0122555, L096_RS0120205